SRR9220747.asm1 (Gibbons-Lab/2021_microbiome_course_data): Amino acids and related molecules
Organism: an organism or community that the file does not name
19 reactions and 12 genes.
The model file names no subsystems; reactions are grouped by the subsystem or pathway that their identifiers have in BiGG, VMH, KEGG or MetaCyc, so a group may be only a fragment of its pathway.

1. Acetylornithine deacetylase (ACODA_1), EC 3.5.1.14, 3.5.1.16
   N2-Acetyl-L-ornithine + H2O -> Acetate + L Ornithine  (cytosol)
   Genes: k141_23_299

2. N6 acetyl LL 2 6 diaminoheptanedioate amidohydrolase (ADPDA)
   N6 Acetyl LL 2 6 diaminopimelate + H2O <-> LL-2,6-Diaminoheptanedioate + Acetate  (cytosol)

3. Ornithine carbamoyltransferase (OCBT_1), EC 2.1.3.3
   Carbamoyl phosphate + L Ornithine <-> L-Citrulline + H+ + Phosphate  (cytosol)
   Genes: k141_33_518

4. Ornithine transacetylase (ORNTAC_1), EC 2.3.1.35
   N2-Acetyl-L-ornithine + L-Glutamate <-> N-Acetyl-L-glutamate + L Ornithine  (cytosol)
   Genes: k141_33_521

5. Ornithine transaminase (ORNTA_1), EC 2.6.1.13
   2-Oxoglutarate + L Ornithine -> L-Glutamate 5-semialdehyde + L-Glutamate  (cytosol)
   Genes: k141_23_436

6. Acetyl L L diaminopimelate aminotransferase (APTA1i)
   N Acetyl L 2 amino 6 oxopimelate + L-Glutamate -> N6 Acetyl LL 2 6 diaminopimelate + 2-Oxoglutarate  (cytosol)
   Genes: k141_18_32

7. Histidinol phosphate transaminase (HSTPTr), EC 2.6.1.9
   L-Glutamate + 3-(Imidazol-4-yl)-2-oxopropyl phosphate <-> 2-Oxoglutarate + L-Histidinol phosphate  (cytosol)
   Genes: k141_23_24

8. Tetrahydrodipicolinate acetyltransferase (APATi), EC 2.3.1.-, 2.3.1.89
   Acetyl-CoA + H2O + 2,3,4,5-Tetrahydrodipicolinate <-> N Acetyl L 2 amino 6 oxopimelate + CoA  (cytosol)

9. Dihydroxy acid dehydratase  2 3 dihydroxy 3 methylpentanoate (DHAD3)
   (R)-2,3-Dihydroxy-3-methylpentanoate -> R 2 Oxo 3 methylpentanoate + H2O  (cytosol)
   Genes: k141_33_80

10. Isoleucine dehydrogenase (ILEDHr), EC 1.4.1.20, 1.4.1.9
   H2O + L-Isoleucine + NAD+ <-> R 2 Oxo 3 methylpentanoate + H+ + NADH + Ammonium  (cytosol)

11. Imidazole glycerol 3 phosphate synthase (IG3PS_1), EC 2.4.2.-, 4.1.3.-
   L-Glutamine + 5-[(5-phospho-1-deoxyribulos-1-ylamino)methylideneamino]-1-(5-phosphoribosyl)imidazole-4-carboxamide -> 5-Amino-1-(5-Phospho-D-ribosyl)imidazole-4-carboxamide + D-erythro-1-(Imidazol-4-yl)glycerol 3-phosphate + L-Glutamate + H+  (cytosol)
   Genes: k141_33_470 or (k141_22_55 and k141_33_470)

12. Imidazoleglycerol phosphate dehydratase (IGPDH_1), EC 4.2.1.19
   D-erythro-1-(Imidazol-4-yl)glycerol 3-phosphate -> H2O + 3-(Imidazol-4-yl)-2-oxopropyl phosphate  (cytosol)
   Genes: k141_22_53

13. L methionine R oxide reductase  trdrd (METSR_R1)
   L methionine R oxide + Reduced thioredoxin -> H2O + L-Methionine + Oxidized thioredoxin  (cytosol)

14. L methionine S oxide reductase  trdrd (METSR_S1), EC 1.8.4.13, 1.8.4.14
   L Methionine S oxide + Reduced thioredoxin -> H2O + L-Methionine + Oxidized thioredoxin  (cytosol)

15. Phosphoribosyl AMP cyclohydrolase (PRAMPC_1), EC 3.5.4.19
   H2O + 1-(5-Phosphoribosyl)-AMP -> 1-(5-Phosphoribosyl)-5-[(5-phosphoribosylamino)methylideneamino]imidazole-4-carboxamide  (cytosol)
   Genes: k141_33_469

16. Sulfinoalanine decarboxylase (SALADC2), EC 4.1.1.15, 4.1.1.29
   L-Cysteate + H+ -> CO2 + Taurine  (cytosol)

17. O succinylhomoserine lyase  methanethiol (SHSL3), EC 4.2.99.9
   Methanethiol + O-Succinyl-L-homoserine -> H+ + L-Methionine + Succinate  (cytosol)
   Genes: k141_33_231

18. Tryptophanase  L cysteine (TRPAS1), EC 4.4.1.1, 4.4.1.28, 4.4.1.8
   L-Cysteine + H2O -> Hydrogen sulfide + Ammonium + Pyruvate  (cytosol)
   Genes: k141_33_231

19. 2 keto 4 methylthiobutyrate transamination (UNK5)
   2-keto-4-methylthiobutyrate + L-Aspartate -> L-Methionine + Oxaloacetate  (cytosol)
   Genes: k141_18_32

Genes: k141_23_299, k141_18_32, k141_33_80, k141_23_24, k141_33_470, k141_22_55, k141_22_53, k141_33_518, k141_33_521, k141_23_436, k141_33_469, k141_33_231